AGORA2 Escherichia coli KTE57: Alanine and aspartate metabolism
Organism: Escherichia coli KTE57
12 reactions and 18 genes.

- L-alanine <-> D-alanine in the cytosol. Alanine Racemase (EC 5.1.1.1), encoded by 1182664.3.51.peg or 1182664.3.2569.peg.
- 2 D-alanine + ATP -> ADP + D-Alanyl-D-alanine + H+ + phosphate in the cytosol. D-alanine--D-alanine ligase (EC 6.3.2.4), no gene assigned.
- D-alanine + FAD + H2O -> FADH2 + Ammonium + Pyruvate in the cytosol. D-Amino acid dehydrogenase (EC 1.4.99.1), encoded by WP_001266908.1 or A1SM_RS11670.
- N-acetyl-L-aspartate(2-) + H2O -> Acetate + L-aspartate in the cytosol. N-Acetyl-L-Aspartate Amidohydrolase (EC 3.5.1.15), encoded by A1SM_RS08445.
- L-aspartate + ATP + L-citrulline -> AMP + N(omega)-(L-Arginino)succinate + H+ + Diphosphate in the cytosol. Argininosuccinate Synthase (EC 6.3.4.5), encoded by 1182664.3.867_23.peg.
- N(omega)-(L-Arginino)succinate <-> L-arginine + Fumarate in the cytosol. Argininosuccinate Lyase (EC 4.3.2.1), encoded by 1182664.3.2506_25.peg or 1182664.3.4966_26.peg.
- L-aspartate + ATP + L-glutamine + H2O -> AMP + L-asparagine + L-glutamate + H+ + Diphosphate in the cytosol. Asparagine Synthase (Glutamine-Hydrolysing) (EC 6.3.5.4), encoded by 1182664.3.2059_11.peg.
- L-aspartate + ATP + Ammonium <-> ADP + L-asparagine + H+ + phosphate in the cytosol. L Aspartate ammonia ligase ADP forming, encoded by A1SM_RS18625.
- L-asparagine + H2O -> L-aspartate + Ammonium in the cytosol. L-Asparagine Amidohydrolase / Cyanoamino Acid Metabolism / Nitrogen Metabolism Ec:3.5.1.1 Ec:3.5.1.38, encoded by 1182664.3.1223_15.peg or 1182664.3.3260_16.peg.
- L-aspartate + ATP + Ammonium -> AMP + L-asparagine + H+ + Diphosphate in the cytosol. asparagine synthetase (EC 6.3.1.1), encoded by 1182664.3.4680.peg.
- L-aspartate -> Fumarate + Ammonium in the cytosol. L-aspartase (EC 4.3.1.1), encoded by A1SM_RS23035 or WP_000069437.1.
- 2-Oxoglutarate + L-aspartate <-> L-glutamate + Oxaloacetate in the cytosol. Aspartate Transaminase (EC 2.6.1.1), encoded by 1182664.3.1539.peg or 1182664.3.2311.peg or 1182664.3.344.peg.

Genes: 1182664.3.51.peg, 1182664.3.2569.peg, 1182664.3.2506_25.peg, 1182664.3.4966_26.peg, 1182664.3.867_23.peg, 1182664.3.2059_11.peg, 1182664.3.4680.peg, A1SM_RS18625, A1SM_RS23035, WP_000069437.1, 1182664.3.1539.peg, 1182664.3.2311.peg, 1182664.3.344.peg, WP_001266908.1, A1SM_RS11670, A1SM_RS08445, 1182664.3.1223_15.peg, 1182664.3.3260_16.peg